Reactions with no subsystem in an organism or community that the file does not name (part 1 of 2)
Subsystem of AAA028N15_SEED_model (celawson87/reverseEcology), a genome-scale metabolic model of an organism or community that the file does not name. It holds 163 reactions and 104 genes.

1. aminopeptidase (rxn12636_c0)
   H+ + H2O + met-L-ala-L ⇌ L-Methionine + L-Alanine  (cytosol_0)
   Genes: AAA028N15_CDS_1303 or AAA028N15_CDS_1555 or (AAA028N15_CDS_1217 or AAA028N15_CDS_1879)

2. aminopeptidase (rxn12644_c0)
   H2O + ala-L-Thr-L ⇌ L-Threonine + L-Alanine  (cytosol_0)
   Genes: (AAA028N15_CDS_1217 or AAA028N15_CDS_1879) or AAA028N15_CDS_1303 or AAA028N15_CDS_1555

3. aminopeptidase (rxn12640_c0)
   H2O + ala-L-glu-L ⇌ L-Glutamate + L-Alanine  (cytosol_0)
   Genes: (AAA028N15_CDS_1217 or AAA028N15_CDS_1879) or AAA028N15_CDS_1303 or AAA028N15_CDS_1555

4. aminopeptidase (rxn12634_c0)
   H2O + gly-glu-L ⇌ L-Glutamate + Glycine  (cytosol_0)
   Genes: (AAA028N15_CDS_1217 or AAA028N15_CDS_1879) or AAA028N15_CDS_1303 or AAA028N15_CDS_1555

5. 4-Hydroxy-L-glutamate:2-oxoglutarate aminotransferase (rxn02339_c0), EC 2.6.1.23
   4-Hydroxy-L-glutamate + 2-Oxoglutarate ⇌ 4-Hydroxy-2-oxoglutarate + L-Glutamate  (cytosol_0)
   Genes: AAA028N15_CDS_1079 or AAA028N15_CDS_1540

6. 10-Formyltetrahydrofolate:L-glutamate ligase (ADP-forming) (rxn01210_c0), EC 6.3.2.17
   10-Formyltetrahydrofolate + ATP + L-Glutamate → H+ + Phosphate + ADP + 10-Formyl-THF-L-glutamate  (cytosol_0)
   Genes: AAA028N15_CDS_1884 and AAA028N15_CDS_1884

7. GramNegativeBiomass auto biomass (biomass0)
   0.010648 Dianteisoheptadecanoylphosphatidylglycerol + 0.00309647 FAD + 0.00309647 2-Demethylmenaquinone 8 + 0.241799 L-Isoleucine + 0.50987 Glycine + 0.010648 Diisoheptadecanoylphosphatidylethanolamine + 0.00309647 NADP + 0.427934 L-Alanine + Protein biosynthesis + 0.0761465 L-Cysteine + 0.010648 Diisoheptadecanoylphosphatidylglycerol + 0.00309647 Zn2+ + 0.0250106 core oligosaccharide lipid A + 35.5403 H2O + 0.127801 L-Methionine + 0.154519 L-Phenylalanine + 0.0160207 dGTP + 0.0250106 Peptidoglycan polymer (n subunits) + 0.120677 L-Tyrosine + 0.00309647 CoA + 0.010648 Dianteisoheptadecanoylphosphatidylethanolamine + 0.00309647 Siroheme + 0.135407 GTP + 0.00309647 Cl- + 0.00309647 5-Methyltetrahydrofolate + 0.184355 L-Proline + 0.0908319 UTP + 0.00309647 Tetrahydrofolate + 0.00309647 Cu2+ + 0.352233 L-Valine + 0.010648 Stearoylcardiolipin (B. subtilis) + 0.00309647 10-Formyltetrahydrofolate + 0.375389 L-Leucine + 0.00309647 Spermidine + 0.00309647 Mn2+ + 0.00309647 Mg + 0.200831 L-Aspartate + 0.211073 L-Threonine + 0.285438 L-Lysine + 0.00309647 Putrescine + 0.00309647 Sulfate + 0.010648 Phosphatidylglycerol dioctadecanoyl + 0.010648 Isoheptadecanoylcardiolipin (B. subtilis) + 0.0792636 L-Histidine + 0.0472019 L-Tryptophan + RNA transcription + 0.00309647 TPP + 0.200831 L-Asparagine + 0.0250106 Bactoprenyl diphosphate + 0.179456 L-Serine + 0.219088 L-Glutamine + DNA replication + 0.00309647 Riboflavin + 0.00309647 Ca2+ + 0.0160207 dCTP + 0.00309647 Fe2+ + 0.010648 Anteisoheptadecanoylcardiolipin (B. subtilis) + 0.00309647 GSH + 0.00309647 Pyridoxal phosphate + 0.00309647 NAD + 0.00309647 Calomide + 0.00309647 Menaquinone 8 + 0.0160207 TTP + 0.00309647 Co2+ + 0.00309647 K+ + 0.0160207 dATP + 0.00309647 Ubiquinone-8 + 40.1102 ATP + 0.00309647 fe3 + 0.00309647 ACP + 0.00309647 S-Adenosyl-L-methionine + 0.0841036 CTP + 0.010648 phosphatidylethanolamine dioctadecanoyl + 0.246697 L-Arginine + 0.00309647 Heme + 0.219088 L-Glutamate → 40 ADP + 0.0250106 Peptidoglycan polymer (n-1 subunits) + 0.00309647 Dimethylbenzimidazole + 40 H+ + 0.00309647 Cobinamide + 0.00309647 apo-ACP + Biomass + 0.484601 PPi + 39.9969 Phosphate  (cytosol_0)

8. Peptidoglycan subunit synthesis (rxn10199_c0)
   Peptidoglycan polymer (n-1 subunits) + Undecaprenyl-diphospho-N-acetylmuramoyl--N-acetylglucosamine-L-ala-D-glu-meso-2-6-diaminopimeloyl-D-ala-D-ala ⇌ Bactoprenyl diphosphate + Peptidoglycan polymer (n subunits)  (cytosol_0)
   Genes: AAA028N15_CDS_948 or AAA028N15_CDS_947 or AAA028N15_CDS_1455 or AAA028N15_CDS_1505

9. Teichoic acid (glucose substituted) export (rxn10195_c0), EC 3.6.3.40
   Peptidoglycan polymer (n-1 subunits) + Prenol-45n teichoic acid-glucose substituted ⇌ glycerol teichoic acid (n=45), linked, glucose substituted + Undecaprenylphosphate  (cytosol_0)
   Genes: AAA028N15_CDS_1625 and unknown gene

10. Teichoic acid (unsubstituted) export (rxn10194_c0), EC 3.6.3.40
   Peptidoglycan polymer (n-1 subunits) + Prenol-45n teichoic acid ⇌ glycerol teichoic acid (n=45), linked, unsubstituted + Undecaprenylphosphate  (cytosol_0)
   Genes: AAA028N15_CDS_1625 and unknown gene

11. Teichoic acid (D-alanine substituted) export (rxn10196_c0), EC 3.6.3.40
   Peptidoglycan polymer (n-1 subunits) + Prenol-45n teichoic acid-alanine substituted ⇌ glycerol teichoic acid (n=45), linked, D-ala substituted + Undecaprenylphosphate  (cytosol_0)
   Genes: AAA028N15_CDS_1625 and unknown gene

12. aminopeptidase (rxn12637_c0), EC 3.4.13.18
   gly-asp-L + H2O ⇌ L-Aspartate + Glycine  (cytosol_0)
   Genes: (AAA028N15_CDS_1217 or AAA028N15_CDS_1879) or AAA028N15_CDS_1303 or AAA028N15_CDS_1555

13. Gly-Cys aminopeptidase (rxn12844_c0), EC 3.4.11.2
   Gly-Cys + H2O ⇌ L-Cysteine + Glycine  (cytosol_0)
   Genes: (AAA028N15_CDS_1217 or AAA028N15_CDS_1879) or AAA028N15_CDS_1303 or AAA028N15_CDS_1555

14. aminopeptidase (rxn12645_c0)
   gly-asn-L + H2O ⇌ L-Asparagine + Glycine  (cytosol_0)
   Genes: (AAA028N15_CDS_1217 or AAA028N15_CDS_1879) or AAA028N15_CDS_1303 or AAA028N15_CDS_1555

15. Gly-Leu aminopeptidase (rxn12845_c0), EC 3.4.11.2
   Gly-Leu + H2O ⇌ L-Leucine + Glycine  (cytosol_0)
   Genes: (AAA028N15_CDS_1217 or AAA028N15_CDS_1879) or AAA028N15_CDS_1303 or AAA028N15_CDS_1555

16. aminopeptidase (rxn12641_c0), EC 3.4.13.18
   H2O + L-alanylglycine ⇌ L-Alanine + Glycine  (cytosol_0)
   Genes: (AAA028N15_CDS_1217 or AAA028N15_CDS_1879) or AAA028N15_CDS_1303 or AAA028N15_CDS_1555

17. aminopeptidase (rxn12646_c0), EC 3.4.13.18
   H2O + Gly-Gln ⇌ L-Glutamine + Glycine  (cytosol_0)
   Genes: (AAA028N15_CDS_1217 or AAA028N15_CDS_1879) or AAA028N15_CDS_1303 or AAA028N15_CDS_1555

18. Gly-Phe aminopeptidase (rxn12846_c0), EC 3.4.11.2
   Gly-Phe + H2O ⇌ L-Phenylalanine + Glycine  (cytosol_0)
   Genes: (AAA028N15_CDS_1217 or AAA028N15_CDS_1879) or AAA028N15_CDS_1303 or AAA028N15_CDS_1555

19. Gly-Try aminopeptidase (rxn12847_c0), EC 3.4.11.2
   H2O + Gly-Tyr ⇌ L-Tyrosine + Glycine  (cytosol_0)
   Genes: (AAA028N15_CDS_1217 or AAA028N15_CDS_1879) or AAA028N15_CDS_1303 or AAA028N15_CDS_1555

20. aminopeptidase (rxn12635_c0), EC 3.4.13.18
   Gly-Met + H2O ⇌ L-Methionine + Glycine  (cytosol_0)
   Genes: (AAA028N15_CDS_1217 or AAA028N15_CDS_1879) or AAA028N15_CDS_1303 or AAA028N15_CDS_1555

21. thiazole phosphate synthesis (rxn09310_c0)
   ATP + 1-deoxy-D-xylulose5-phosphate + L-Tyrosine + L-Cysteine → 4-Hydroxy-benzylalcohol + AMP + 4-Methyl-5--2-phosphoethyl-thiazole + L-Alanine + H2O + CO2 + PPi  (cytosol_0)
   Genes: unknown genes and (AAA028N15_CDS_1682 or AAA028N15_CDS_1573) and unknown genes

22. aminopeptidase (rxn12633_c0), EC 3.4.13.18
   H2O + ala-L-asp-L ⇌ L-Aspartate + L-Alanine  (cytosol_0)
   Genes: (AAA028N15_CDS_1217 or AAA028N15_CDS_1879) or AAA028N15_CDS_1303 or AAA028N15_CDS_1555

23. aminopeptidase (rxn12642_c0), EC 3.4.13.18
   H2O + Ala-His ⇌ L-Histidine + L-Alanine  (cytosol_0)
   Genes: (AAA028N15_CDS_1217 or AAA028N15_CDS_1879) or AAA028N15_CDS_1303 or AAA028N15_CDS_1555

24. aminopeptidase (rxn12639_c0), EC 3.4.13.18
   H2O + Ala-Gln ⇌ L-Glutamine + L-Alanine  (cytosol_0)
   Genes: (AAA028N15_CDS_1217 or AAA028N15_CDS_1879) or AAA028N15_CDS_1303 or AAA028N15_CDS_1555

25. aldehyde dehydrogenase (glyoxylate, NAD) (rxn05734_c0)
   H2O + Glyoxalate + NAD ⇌ 2 H+ + Oxalate + NADH  (cytosol_0)
   Genes: AAA028N15_CDS_1596 or AAA028N15_CDS_1597

26. NCAIR synthetase and NCAIR mutase (rxn05229_c0)
   ATP + AIR + H2CO3 → 5'-Phosphoribosyl-4-carboxy-5-aminoimidazole + H+ + Phosphate + ADP  (cytosol_0)
   Genes: unknown gene and AAA028N15_CDS_1629

27. 3-Oxooctodecanoyl-ACP:malonyl-[acyl-carrier-protein] C-acyltransferase (decarboxylating) (rxn05460_c0), EC 2.3.1.0
   H+ + hexadecanoyl-acp + Malonyl-acyl-carrierprotein- → ACP + CO2 + 3-Oxooctodecanoyl-ACP  (cytosol_0)
   Genes: AAA028N15_CDS_1128 and AAA028N15_CDS_1130

28. 2-methylpropionyl-CoA:[acyl-carrier-protein] transferase (rxn05408_c0), EC 2.3.1.0
   ACP + Isobutyryl-CoA ⇌ CoA + isobutyryl-ACP  (cytosol_0)
   Genes: AAA028N15_CDS_1127

29. 2-methylpropionyl-ACP:malonyl-[acyl-carrier-protein] C-acyltransferase (decarboxylating) (rxn05409_c0), EC 2.3.1.0
   H+ + Malonyl-acyl-carrierprotein- + isobutyryl-ACP → ACP + CO2 + 4-methyl-3-oxo-pentanoyl-ACP  (cytosol_0)
   Genes: AAA028N15_CDS_1128 and AAA028N15_CDS_1130

30. 13-methyl-tetra-decanoyl-ACP:[acyl-carrier-protein] transferase (rxn05453_c0), EC 2.3.1.0
   13-methyl-tetra-decanoyl-ACP + CoA ⇌ ACP + fa3coa  (cytosol_0)
   Genes: AAA028N15_CDS_1127

31. isopentadecanoyl-1-acylglycerol-3-phosphate O-acyltransferase (rxn10217_c0), EC 2.3.1.51
   1-isopentadecanoyl-sn-glycerol 3-phosphate + fa3coa → 1,2-diisopentadecanoyl-sn-glycerol 3-phosphate + CoA  (cytosol_0)
   Genes: AAA028N15_CDS_1275

32. isopentadecanoyl-phosphatidate cytidylyltransferase (rxn10223_c0), EC 2.7.7.41
   1,2-diisopentadecanoyl-sn-glycerol 3-phosphate + CTP ⇌ PPi + CDP-1,2-diisopentadecanoylglycerol  (cytosol_0)
   Genes: AAA028N15_CDS_1100

33. isopentadecanoyl-CDPdiacylglycerol:sn-glycerol-3-phosphate 3-phosphatidyltransferase (rxn10262_c0), EC 2.7.8.5
   Glycerol-3-phosphate + CDP-1,2-diisopentadecanoylglycerol ⇌ Diisopentadecanoylphosphatidylglycerophosphate + CMP  (cytosol_0)
   Genes: AAA028N15_CDS_1755 or AAA028N15_CDS_1624 or AAA028N15_CDS_1815

34. 14-methyl-hexa-decanoyl-ACP:[acyl-carrier-protein] transferase (rxn05452_c0), EC 2.3.1.0
   14-methyl-hexa-decanoyl-ACP + CoA ⇌ fa12coa + ACP  (cytosol_0)
   Genes: AAA028N15_CDS_1127

35. anteisoheptadecanoyl-1-acylglycerol-3-phosphate O-acyltransferase (rxn10215_c0), EC 2.3.1.51
   1-anteisoheptadecanoyl-sn-glycerol 3-phosphate + fa12coa → 1,2-dianteisoheptadecanoyl-sn-glycerol 3-phosphate + CoA  (cytosol_0)
   Genes: AAA028N15_CDS_1275

36. anteisoheptadecanoyl-phosphatidate cytidylyltransferase (rxn10221_c0), EC 2.7.7.41
   1,2-dianteisoheptadecanoyl-sn-glycerol 3-phosphate + CTP ⇌ CDP-1,2-dianteisoheptadecanoylglycerol + PPi  (cytosol_0)
   Genes: AAA028N15_CDS_1100

37. anteisoheptadecanoyl-CDPdiacylglycerol:sn-glycerol-3-phosphate 3-phosphatidyltransferase (rxn10260_c0), EC 2.7.8.5
   CDP-1,2-dianteisoheptadecanoylglycerol + Glycerol-3-phosphate ⇌ Dianteisoheptadecanoylphosphatidylglycerophosphate + CMP  (cytosol_0)
   Genes: AAA028N15_CDS_1755 or AAA028N15_CDS_1624 or AAA028N15_CDS_1815

38. stearyl-ACP:[acyl-carrier-protein] transferase (rxn05459_c0), EC 2.3.1.3
   Octodecanoyl-ACP + CoA ⇌ ACP + strcoa  (cytosol_0)
   Genes: AAA028N15_CDS_1127

39. stearoyl-1-acylglycerol-3-phosphate O-acyltransferase (rxn10213_c0), EC 2.3.1.51
   1-octadecanoyl-sn-glycerol 3-phosphate + strcoa → 1,2-dioctadecanoyl-sn-glycerol 3-phosphate + CoA  (cytosol_0)
   Genes: AAA028N15_CDS_1275

40. CDP-diacylglycerol synthetase (n-C18:0) (rxn08311_c0), EC 2.7.7.41
   1,2-dioctadecanoyl-sn-glycerol 3-phosphate + CTP ⇌ CDP-1,2-dioctadecanoylglycerol + PPi  (cytosol_0)
   Genes: AAA028N15_CDS_1100

41. Phosphatidylglycerol synthase (n-C18:0) (rxn09113_c0), EC 2.7.8.5
   CDP-1,2-dioctadecanoylglycerol + Glycerol-3-phosphate ⇌ Phosphatidylglycerophosphate dioctadecanoyl + CMP  (cytosol_0)
   Genes: AAA028N15_CDS_1755 or AAA028N15_CDS_1624 or AAA028N15_CDS_1815

42. 3-methylbutanoyl-CoA:[acyl-carrier-protein] transferase (rxn05383_c0), EC 2.3.1.0
   ACP + Isovaleryl-CoA ⇌ isovaleryl-ACP + CoA  (cytosol_0)
   Genes: AAA028N15_CDS_1127

43. 3-methylbutanoyl-ACP:malonyl-[acyl-carrier-protein] C-acyltransferase (decarboxylating) (rxn05384_c0), EC 2.3.1.0
   H+ + isovaleryl-ACP + Malonyl-acyl-carrierprotein- → 5-methyl-3-oxo-hexanoyl-ACP + ACP + CO2  (cytosol_0)
   Genes: AAA028N15_CDS_1128 and AAA028N15_CDS_1130

44. 14-methyl-pentadecanoyl-ACP:[acyl-carrier-protein] transferase (rxn05456_c0), EC 2.3.1.0
   14-methyl-pentadecanoyl-ACP + CoA ⇌ ACP + fa6coa  (cytosol_0)
   Genes: AAA028N15_CDS_1127

45. isohexadecanoyl-1-acylglycerol-3-phosphate O-acyltransferase (rxn10219_c0), EC 2.3.1.51
   1-isohexadecanoyl-sn-glycerol 3-phosphate + fa6coa → 1,2-diisohexadecanoyl-sn-glycerol 3-phosphate + CoA  (cytosol_0)
   Genes: AAA028N15_CDS_1275

46. isohexadecanoyl-phosphatidate cytidylyltransferase (rxn10225_c0), EC 2.7.7.41
   1,2-diisohexadecanoyl-sn-glycerol 3-phosphate + CTP ⇌ CDP-1,2-diisohexadecanoylglycerol + PPi  (cytosol_0)
   Genes: AAA028N15_CDS_1100

47. isohexadecanoyl-CDPdiacylglycerol:sn-glycerol-3-phosphate 3-phosphatidyltransferase (rxn10264_c0), EC 2.7.8.5
   CDP-1,2-diisohexadecanoylglycerol + Glycerol-3-phosphate ⇌ Diisohexadecanoylphosphatidylglycerophosphate + CMP  (cytosol_0)
   Genes: AAA028N15_CDS_1755 or AAA028N15_CDS_1624 or AAA028N15_CDS_1815

48. 12-methyl-tridecanoyl-ACP:[acyl-carrier-protein] transferase (rxn05455_c0), EC 2.3.1.0
   12-methyl-tridecanoyl-ACP + CoA ⇌ ACP + fa1coa  (cytosol_0)
   Genes: AAA028N15_CDS_1127

49. isotetradecanoyl-1-acylglycerol-3-phosphate O-acyltransferase (rxn10216_c0), EC 2.3.1.51
   1-isotetradecanoyl-sn-glycerol 3-phosphate + fa1coa → CoA + 1,2-diisotetradecanoyl-sn-glycerol 3-phosphate  (cytosol_0)
   Genes: AAA028N15_CDS_1275

50. isotetradecanoyl-phosphatidate cytidylyltransferase (rxn10222_c0), EC 2.7.7.41
   1,2-diisotetradecanoyl-sn-glycerol 3-phosphate + CTP ⇌ CDP-1,2-diisotetradecanoylglycerol + PPi  (cytosol_0)
   Genes: AAA028N15_CDS_1100

51. isotetradecanoyl-CDPdiacylglycerol:sn-glycerol-3-phosphate 3-phosphatidyltransferase (rxn10261_c0), EC 2.7.8.5
   Glycerol-3-phosphate + CDP-1,2-diisotetradecanoylglycerol ⇌ Diisotetradecanoylphosphatidylglycerophosphate + CMP  (cytosol_0)
   Genes: AAA028N15_CDS_1755 or AAA028N15_CDS_1624 or AAA028N15_CDS_1815

52. 12-methyl-tetra-decanoyl-ACP:[acyl-carrier-protein] transferase (rxn05451_c0), EC 2.3.1.0
   12-methyl-tetra-decanoyl-ACP + CoA ⇌ ACP + fa4coa  (cytosol_0)
   Genes: AAA028N15_CDS_1127

53. anteisopentadecanoyl-1-acylglycerol-3-phosphate O-acyltransferase (rxn10218_c0), EC 2.3.1.51
   fa4coa + 1-anteisopentadecanoyl-sn-glycerol 3-phosphate → 1,2-dianteisopentadecanoyl-sn-glycerol 3-phosphate + CoA  (cytosol_0)
   Genes: AAA028N15_CDS_1275

54. anteisopentadecanoyl-phosphatidate cytidylyltransferase (rxn10224_c0), EC 2.7.7.41
   1,2-dianteisopentadecanoyl-sn-glycerol 3-phosphate + CTP ⇌ PPi + CDP-1,2-dianteisopentadecanoylglycerol  (cytosol_0)
   Genes: AAA028N15_CDS_1100

55. anteisopentadecanoyl-CDPdiacylglycerol:sn-glycerol-3-phosphate 3-phosphatidyltransferase (rxn10263_c0), EC 2.7.8.5
   Glycerol-3-phosphate + CDP-1,2-dianteisopentadecanoylglycerol ⇌ Dianteisopentadecanoylphosphatidylglycerophosphate + CMP  (cytosol_0)
   Genes: AAA028N15_CDS_1755 or AAA028N15_CDS_1624 or AAA028N15_CDS_1815

56. 2-methylbutanoyl-CoA:[acyl-carrier-protein] transferase (rxn05358_c0), EC 2.3.1.0
   ACP + 2-Methylbutyryl-CoA ⇌ 2-methylbutyryl-ACP + CoA  (cytosol_0)
   Genes: AAA028N15_CDS_1127

57. 4-methyl-3-oxo-hexanoyl-ACP:malonyl-[acyl-carrier-protein] C-acyltransferase (decarboxylating) (rxn05359_c0), EC 2.3.1.0
   H+ + 2-methylbutyryl-ACP + Malonyl-acyl-carrierprotein- → 4-methyl-3-oxo-hexanoyl-ACP + ACP + CO2  (cytosol_0)
   Genes: AAA028N15_CDS_1128 and AAA028N15_CDS_1130

58. tetradecanoyl-ACP:[acyl-carrier-protein] transferase (rxn05457_c0), EC 2.3.1.1
   CoA + Myristoyl-ACP ⇌ ACP + Myristoyl-CoA  (cytosol_0)
   Genes: AAA028N15_CDS_1127

59. myristoyl-1-acylglycerol-3-phosphate O-acyltransferase (rxn10212_c0), EC 2.3.1.51
   1-tetradecanoyl-sn-glycerol 3-phosphate + Myristoyl-CoA → 1,2-ditetradecanoyl-sn-glycerol 3-phosphate + CoA  (cytosol_0)
   Genes: AAA028N15_CDS_1275

60. CDP-diacylglycerol synthetase (n-C14:0) (rxn08307_c0), EC 2.7.7.41
   1,2-ditetradecanoyl-sn-glycerol 3-phosphate + CTP ⇌ CDP-1,2-ditetradecanoylglycerol + PPi  (cytosol_0)
   Genes: AAA028N15_CDS_1100

61. Phosphatidylglycerol synthase (n-C14:0) (rxn09109_c0), EC 2.7.8.5
   CDP-1,2-ditetradecanoylglycerol + Glycerol-3-phosphate ⇌ Phosphatidylglycerophosphate ditetradecanoyl + CMP  (cytosol_0)
   Genes: AAA028N15_CDS_1755 or AAA028N15_CDS_1624 or AAA028N15_CDS_1815

62. 15-methyl-hexa-decanoyl-ACP:[acyl-carrier-protein] transferase (rxn05454_c0), EC 2.3.1.0
   15-methyl-hexa-decanoyl-ACP + CoA ⇌ ACP + fa11coa  (cytosol_0)
   Genes: AAA028N15_CDS_1127

63. isoheptadecanoyl-1-acylglycerol-3-phosphate O-acyltransferase (rxn10214_c0), EC 2.3.1.51
   fa11coa + 1-isoheptadecanoyl-sn-glycerol 3-phosphate → 1,2-diisoheptadecanoyl-sn-glycerol 3-phosphate + CoA  (cytosol_0)
   Genes: AAA028N15_CDS_1275

64. isoheptadecanoyl-phosphatidate cytidylyltransferase (rxn10220_c0), EC 2.7.7.41
   1,2-diisoheptadecanoyl-sn-glycerol 3-phosphate + CTP ⇌ CDP-1,2-diisoheptadecanoylglycerol + PPi  (cytosol_0)
   Genes: AAA028N15_CDS_1100

65. isoheptadecanoyl-CDPdiacylglycerol:sn-glycerol-3-phosphate 3-phosphatidyltransferase (rxn10259_c0), EC 2.7.8.5
   CDP-1,2-diisoheptadecanoylglycerol + Glycerol-3-phosphate ⇌ Diisoheptadecanoylphosphatidylglycerophosphate + CMP  (cytosol_0)
   Genes: AAA028N15_CDS_1755 or AAA028N15_CDS_1624 or AAA028N15_CDS_1815

66. 4-methyl-3-oxo-hexanoyl-ACP:NADP+ oxidoreductase (rxn05360_c0), EC 1.1.1.0
   4-methyl-3-oxo-hexanoyl-ACP + H+ + NADPH ⇌ NADP + 4-methyl-3-hydroxy-hexanoyl-ACP  (cytosol_0)
   Genes: AAA028N15_CDS_1589 or AAA028N15_CDS_1401 or AAA028N15_CDS_1717

67. 5-methyl-3-oxo-hexanoyl-ACP:NADP+ oxidoreductase (rxn05385_c0), EC 1.1.1.0
   5-methyl-3-oxo-hexanoyl-ACP + H+ + NADPH ⇌ NADP + 5-methyl-3-hydroxy-hexanoyl-ACP  (cytosol_0)
   Genes: AAA028N15_CDS_1589 or AAA028N15_CDS_1401 or AAA028N15_CDS_1717

68. 4-methyl-3-oxo-pentanoyl-ACP:NADP+ oxidoreductase (rxn05410_c0), EC 1.1.1.0
   H+ + 4-methyl-3-oxo-pentanoyl-ACP + NADPH ⇌ NADP + 4-methyl-3-hydroxy-pentanoyl-ACP  (cytosol_0)
   Genes: AAA028N15_CDS_1589 or AAA028N15_CDS_1401 or AAA028N15_CDS_1717

69. 3-Hydroxyoctodecanoyl-ACP:NADP+ oxidoreductase (rxn05461_c0), EC 1.1.1.0
   H+ + 3-Oxooctodecanoyl-ACP + NADPH ⇌ NADP + 3-Hydroxyoctodecanoyl-ACP  (cytosol_0)
   Genes: AAA028N15_CDS_1589 or AAA028N15_CDS_1401 or AAA028N15_CDS_1717

70. 2-Methyl-3-oxopropanoate:NAD+ oxidoreductase (CoA-propanoylating) (rxn00671_c0), EC 1.2.1.27
   3-Oxo-2-methylpropanoate + NAD + CoA ⇌ Propionyl-CoA + CO2 + NADH  (cytosol_0)
   Genes: AAA028N15_CDS_1110

71. NAD kinase (dTTP) (rxn10060_c0), EC 2.7.1.23
   TTP + NAD ⇌ NADP + dTDP  (cytosol_0)
   Genes: AAA028N15_CDS_1743

72. myristoyl-lipoteichoic acid synthesis (n=24), linked, N-acetylglucosamine substituted (rxn10308_c0), EC 2.7.8.-
   Myristoyllipoteichoic acid (n=24), linked, unsubstituted + 24 UDP-N-acetylglucosamine ⇌ 24 UDP + Myristoyllipoteichoic acid (n=24), linked, N-acetyl-D-glucosamine  (cytosol_0)
   Genes: AAA028N15_CDS_1663

73. Undecaprenyl-diphospho-N-acetylmuramoyl-(N-acetylglucosamine)- (rxn03409_c0), EC 6.3.1.2
   ATP + NH3 + Undecaprenyl-diphospho-N-acetylmuramoyl--N-acetylglucosamine-L-ala-D-glu-meso-2-6-diaminopimeloyl-D-ala-D-ala → H+ + Phosphate + Undecaprenyl-diphospho-N-acetylmuramoyl-(N-acetylglucosamine)-L-alanyl-D-glutaminyl-meso-2,6-diaminopimeloyl-D-alanyl-D-alanine + ADP  (cytosol_0)
   Genes: AAA028N15_CDS_1710

74. 9-methyl-decanoyl-ACP:malonyl-[acyl-carrier-protein] C-acyltransferase (decarboxylating) (rxn05396_c0), EC 2.3.1.0
   9-methyl-decanoyl-ACP + H+ + Malonyl-acyl-carrierprotein- → ACP + CO2 + 11-methyl-3-oxo-dodecanoyl-ACP  (cytosol_0)
   Genes: AAA028N15_CDS_1128 and AAA028N15_CDS_1130

75. 11-methyl-3-oxo-dodecanoyl-ACP:NADP+ oxidoreductase (rxn05397_c0), EC 1.1.1.0
   H+ + 11-methyl-3-oxo-dodecanoyl-ACP + NADPH ⇌ 11-methyl-3-hydroxy-dodecanoyl-ACP + NADP  (cytosol_0)
   Genes: AAA028N15_CDS_1589 or AAA028N15_CDS_1401 or AAA028N15_CDS_1717

76. Protein biosynthesis (rxn13782_c0)
   → Protein biosynthesis  (cytosol_0)
   Genes: AAA028N15_CDS_1024 and unknown genes and (AAA028N15_CDS_994 or AAA028N15_CDS_1074) and unknown genes and (AAA028N15_CDS_1658 or AAA028N15_CDS_1686) and unknown gene and AAA028N15_CDS_1638 and AAA028N15_CDS_1873 and unknown gene and AAA028N15_CDS_1893 and unknown gene and AAA028N15_CDS_1104 and AAA028N15_CDS_1904 and unknown genes and (AAA028N15_CDS_1238 or AAA028N15_CDS_1237) and AAA028N15_CDS_943 and unknown genes and AAA028N15_CDS_1536 and unknown gene and AAA028N15_CDS_1365 and unknown genes and AAA028N15_CDS_1270 and unknown genes and AAA028N15_CDS_1264 and AAA028N15_CDS_1339 and unknown genes and AAA028N15_CDS_1239 and unknown genes and AAA028N15_CDS_1280 and AAA028N15_CDS_1883 and unknown genes and AAA028N15_CDS_1828 and unknown genes and AAA028N15_CDS_1908 and unknown genes and (AAA028N15_CDS_1650 or AAA028N15_CDS_1694) and AAA028N15_CDS_1250 and unknown genes and AAA028N15_CDS_1254 and AAA028N15_CDS_1071 and unknown gene and AAA028N15_CDS_1894

77. 4-methyl-hexanoyl-ACP:malonyl-[acyl-carrier-protein] C-acyltransferase (decarboxylating) (rxn05363_c0), EC 2.3.1.0
   H+ + Malonyl-acyl-carrierprotein- + 4-methyl-hexanoyl-ACP → ACP + CO2 + 6-methyl-3-oxo-octanoyl-ACP  (cytosol_0)
   Genes: AAA028N15_CDS_1128 and AAA028N15_CDS_1130